Methylglyoxal Metabolism in an organism or community that the file does not name
Subsystem of GCF_001718695.1 (allons42/eBiota), a genome-scale metabolic model of an organism or community that the file does not name. It holds 5 reactions and 9 genes.
The model file names no subsystems; reactions are grouped by the subsystem or pathway that their identifiers have in BiGG, VMH, KEGG or MetaCyc, so a group may be only a fragment of its pathway.

1. Lacaldehyde reductase (R-propane-1,2-diol forming), EC 1.1.1.77
   H+ + D-Lactaldehyde + NADH ⇌ (R)-Propane-1,2-diol + NAD+  (cytosol)
   Genes: WP_069240073.1

2. Methylglyoxal synthase, EC 4.2.3.3
   Dihydroxyacetone phosphate → Methylglyoxal + Phosphate  (cytosol)
   Genes: WP_069238597.1 (can also be spontaneous)

3. Aldose reductase (methylglyoxal), EC 1.1.1.-
   H+ + Methylglyoxal + NADPH → Acetol + NADP+  (cytosol)
   Genes: WP_060235113.1 or WP_060237921.1 or WP_060238605.1 or WP_069238620.1

4. Lactoylglutathione lyase, EC 4.4.1.5
   Reduced glutathione + Methylglyoxal → (R)-S-Lactoylglutathione  (cytosol)
   Genes: WP_060236801.1

5. Hydroxyacylglutathione hydrolase, EC 3.1.2.6
   H2O + (R)-S-Lactoylglutathione → Reduced glutathione + H+ + D-Lactate  (cytosol)
   Genes: WP_069238867.1 or WP_069240540.1

Genes: WP_060235113.1, WP_060237921.1, WP_060238605.1, WP_069238620.1, WP_069238867.1, WP_069240540.1, WP_069240073.1, WP_060236801.1, WP_069238597.1